One subsystem of 2702.101 (emmamglass/bacterialvaginosis_interactions), a genome-scale metabolic model of Gardnerella vaginalis: 4 reactions and 4 genes.
The model file names no subsystems; reactions are grouped by the subsystem or pathway that their identifiers have in BiGG, VMH, KEGG or MetaCyc, so a group may be only a fragment of its pathway.
Identifiers like gez:FE251_10270 are KEGG genes, often of other species, which seem to stand in for this genome's matching genes.

reaction | equation | compartment | EC | gene rule | PMID
D-Mannose 6-phosphate 1,6-phosphomutase | D-Mannose1-phosphate <-> D-mannose-6-phosphate | cytosol | 5.4.2.8 | gez:FE251_10270 | -
D-Fructose 1-phosphate D-glyceraldehyde-3-phosphate-lyase | D-fructose-1-phosphate <-> D-Glyceraldehyde + Glycerone-phosphate | cytosol | 4.1.2.13 | gvg:HMPREF0421_20056 | -
Mannose-1-Phosphate Guanylyltransferase | GTP + D-Mannose1-phosphate -> GDP-mannose + PPi | cytosol | 2.7.7.13 | ful:C4N20_04100 | -
ATP:D-fructose 6-phosphotransferase | D-Fructose + ATP <-> ADP + H+ + 6-O-phosphonato-beta-D-fructofuranose | cytosol | 2.7.1.1, 2.7.1.4 | gvh:HMPREF9231_0350 | -

Genes: gez:FE251_10270, gvg:HMPREF0421_20056, ful:C4N20_04100, gvh:HMPREF9231_0350

Subsystem: Fructose and mannose metabolism